Lysine metabolism in Streptococcus agalactiae BSU454
Subsystem of AGORA2 Streptococcus agalactiae BSU454, a genome-scale metabolic model of Streptococcus agalactiae BSU454, version 2.01. It holds 5 reactions and 4 genes.

- N2-Acetyl-L-aminoadipyl-delta-phosphate + NADPH => N2-Acetyl-L-aminoadipate semialdehyde + NADP+ + phosphate in the cytosol. Lysine biosynthesis AAA pathway 2/AcetylCoA to Lysine, encoded by WP_000542450.1 or SAG0093_RS111550.
- H2O + Lysopine + NADP+ <=> H+ + L-lysine + NADPH + Pyruvate in the cytosol. N2-(D-1-carboxylethyl)-L-lysine:NADP+ oxidoreductase (L-lysine-forming), encoded by SAG0093_RS117800 or WP_001865901.1.
- L-Aspartate 4-semialdehyde + Pyruvate => 2,3-Dihydrodipicolinate + 2 H2O + H+ in the cytosol. dihydrodipicolinate synthase (EC 4.3.3.7), no gene assigned.
- 2,3-Dihydrodipicolinate + H+ + NADPH => NADP+ + 2,3,4,5-Tetrahydrodipicolinate in the cytosol. dihydrodipicolinate reductase (NADPH) (EC 1.3.1.26), no gene assigned.
- H2O + H+ + 2,3,4,5-Tetrahydrodipicolinate => L-2-Amino-6-oxopimelate in the cytosol. 2,3,4,5-Tetrahydrodipicolinate conversion to L-2-Amino-6-oxopimelate (spontaneous), no gene assigned.